Gut microbiome atlas model msp_0086: Purine metabolism
Organism: [Clostridium] symbiosum (metagenomic species pangenome msp_0086)
76 reactions.
The model file names no subsystems; reactions are grouped by the subsystem or pathway that their identifiers have in BiGG, VMH, KEGG or MetaCyc, so a group may be only a fragment of its pathway.

reaction | equation | compartment | EC | gene rule | PMID
ATP phosphohydrolase (protein-secreting) | H2O + ATP => ADP + Phosphate + H+ | cytosol | 3.6.1.3, 3.6.1.5, 3.6.1.8, 3.6.1.15, 3.6.3.1, 3.6.3.2, 3.6.3.3, 3.6.3.4, 3.6.3.5, 3.6.3.6, 3.6.3.7, 3.6.3.8, 3.6.3.9, 3.6.3.10, 3.6.3.11, 3.6.3.12, 3.6.3.14, 3.6.3.15, 3.6.3.16, 3.6.3.17, 3.6.3.18, 3.6.3.19, 3.6.3.20, 3.6.3.21, 3.6.3.22, 3.6.3.23, 3.6.3.24, 3.6.3.25, 3.6.3.26, 3.6.3.27, 3.6.3.28, 3.6.3.29, 3.6.3.30, 3.6.3.31, 3.6.3.32, 3.6.3.33, 3.6.3.34, 3.6.3.35, 3.6.3.36, 3.6.3.37, 3.6.3.38, 3.6.3.39, 3.6.3.40, 3.6.3.41, 3.6.3.42, 3.6.3.43, 3.6.3.44, 3.6.3.46, 3.6.3.47, 3.6.3.48, 3.6.3.49, 3.6.3.50, 3.6.3.51, 3.6.3.52, 3.6.3.53, 3.6.4.1, 3.6.4.2, 3.6.4.3, 3.6.4.4, 3.6.4.5, 3.6.4.6, 3.6.4.7, 3.6.4.8, 3.6.4.9, 3.6.4.10, 3.6.4.11, 3.6.1.- | - | -
ATP pyrophosphohydrolase | H2O + ATP => PPi + AMP | cytosol | 3.6.1.8 | - | -
ATP pyrophosphate-lyase (cyclizing) | ATP => PPi + cAMP | cytosol | 4.6.1.1 | - | -
Adenosine 3',5'-phosphate 5'-nucleotidohydrolase | H2O + cAMP => AMP | cytosol | 3.1.4.17 | - | -
ATP:AMP phosphotransferase | ATP + AMP <=> 2 ADP | cytosol | 2.7.4.3 | - | -
AMP phosphoribohydrolase | H2O + AMP <=> ribose-5-phosphate + Adenine | cytosol | 3.2.2.4 | - | -
AMP:pyrophosphate phosphoribosyltransferase | PRPP + Adenine => PPi + AMP | cytosol | 2.4.2.7, 2.4.2.8 | - | -
Adenine aminohydrolase | H2O + H+ + Adenine => NH3 + HYXN | cytosol | 3.5.4.2 | - | -
IMP:pyrophosphate phosphoribosyltransferase | PRPP + HYXN => PPi + IMP | cytosol | 2.4.2.8 | - | -
Inosine 5'-monophosphate phosphohydrolase | H2O + IMP => Phosphate + H+ + Inosine | cytosol | 3.1.3.5, 3.1.3.5 | - | -
Inosine ribohydrolase | H2O + Inosine <=> D-Ribose + HYXN | cytosol | 3.2.2.1, 3.2.2.2, 3.2.2.8 | - | -
Adenosine ribohydrolase | H2O + Adenosine <=> D-Ribose + Adenine | cytosol | 3.2.2.1, 3.2.2.7, 3.2.2.8 | - | -
Guanosine ribohydrolase | H2O + Guanosine <=> D-Ribose + Guanine | cytosol | 3.2.2.1, 3.2.2.8 | - | -
Xanthosine ribohydrolase | H2O + Xanthosine <=> D-Ribose + XAN | cytosol | 3.2.2.1, 3.2.2.8 | - | -
Xanthine:NAD+ oxidoreductase | H2O + NAD + HYXN <=> NADH + H+ + XAN | cytosol | 1.17.1.4, 1.1.1.204 | - | -
xanthine:NAD+ oxidoreductase | H2O + NAD + XAN => NADH + H+ + Urate | cytosol | 1.17.1.4, 1.1.1.204 | - | -
XMP:pyrophosphate phosphoribosyltransferase | PRPP + XAN => PPi + XMP | cytosol | 2.4.2.22, 2.4.2.8 | - | -
IMP:NAD+ oxidoreductase | H2O + NAD + IMP <=> NADH + H+ + XMP | cytosol | 1.1.1.205 | - | -
Xanthosine-5'-phosphate:ammonia ligase (AMP-forming) | ATP + NH3 + XMP <=> PPi + AMP + H+ + GMP | cytosol | 6.3.4.1, 6.3.5.2 | - | -
ATP:(d)GMP phosphotransferase | ATP + GMP <=> ADP + GDP | cytosol | 2.7.4.8 | - | -
Guanosine 5'-monophosphate phosphohydrolase | H2O + GMP => Phosphate + H+ + Guanosine | cytosol | 3.1.3.5, 3.1.3.5 | - | -
guanosine:orthophosphate ribosyltransferase | Phosphate + H+ + Guanosine <=> Guanine + Ribose 1-phosphate | cytosol | 2.4.2.1, 2.4.2.15 | - | -
GMP:pyrophosphate phosphoribosyltransferase | PRPP + Guanine => PPi + GMP | cytosol | 2.4.2.7, 2.4.2.8, 2.4.2.22 | - | -
Deoxyguanosine:orthophosphate ribosyltransferase | Phosphate + H+ + Deoxyguanosine <=> Guanine + deoxyribose-1-phosphate | cytosol | 2.4.2.1, 2.4.2.4 | - | -
Deoxyadenosine:orthophosphate ribosyltransferase | Phosphate + H+ + Deoxyadenosine <=> Adenine + deoxyribose-1-phosphate | cytosol | 2.4.2.1, 2.4.2.4 | - | -
Adenosine:orthophosphate ribosyltransferase | Phosphate + H+ + Adenosine <=> Adenine + Ribose 1-phosphate | cytosol | 2.4.2.1 | - | -
inosine:orthophosphate ribosyltransferase | Phosphate + H+ + Inosine <=> HYXN + Ribose 1-phosphate | cytosol | 2.4.2.1, 2.4.2.15 | - | -
Deoxyinosine:orthophosphate ribosyltransferase | Phosphate + H+ + Deoxyinosine <=> HYXN + deoxyribose-1-phosphate | cytosol | 2.4.2.1, 2.4.2.4 | - | -
Xanthosine:orthophosphate ribosyltransferase | Phosphate + H+ + Xanthosine <=> XAN + Ribose 1-phosphate | cytosol | 2.4.2.1 | - | -
Xanthosine-5'-phosphate:L-glutamine amido-ligase (AMP-forming) | H2O + ATP + L-Glutamine + XMP => PPi + AMP + L-Glutamate + H+ + GMP | cytosol | 6.3.5.2 | - | -
Xanthosine 5'-phosphate phosphohydrolase | H2O + XMP => Phosphate + H+ + Xanthosine | cytosol | 3.1.3.5, 3.1.3.5 | - | -
IMP 1,2-hydrolase (decyclizing) | H2O + IMP <=> FAICAR | cytosol | 3.5.4.10 | - | -
IMP:L-aspartate ligase (GDP-forming) | GTP + L-Aspartate + IMP <=> Phosphate + GDP + 2 H+ + Adenylosuccinate | cytosol | 6.3.4.4 | - | -
N6-(1,2-Dicarboxyethyl)AMP AMP-lyase | Adenylosuccinate <=> AMP + Fumarate | cytosol | 4.3.2.2 | - | -
1-(5'-Phosphoribosyl)-5-amino-4-(N-succinocarboxamide)-imidazole | SAICAR <=> Fumarate + AICAR | cytosol | 4.3.2.2 | - | -
10-Formyltetrahydrofolate:5'-phosphoribosyl-5-amino-4- | 10-Formyltetrahydrofolate + AICAR => Tetrahydrofolate + FAICAR | cytosol | 2.1.2.3 | - | -
Adenosine 5'-monophosphate phosphohydrolase | H2O + AMP => Phosphate + H+ + Adenosine | cytosol | 3.1.3.5, 3.1.3.5 | - | -
ATP:adenosine 5'-phosphotransferase | ATP + Adenosine => ADP + AMP | cytosol | 2.7.1.20, 2.7.1.74 | - | -
P1,P4-Bis(5'-adenosyl) tetraphosphate nucleotidohydrolase | H2O + AppppA => ATP + AMP | cytosol | 3.6.1.17 | - | -
Guanosine 5'-triphosphate pyrophosphohydrolase | H2O + GTP => PPi + GMP | cytosol | 3.6.1.8, 3.6.1.19 | - | -
ATP:GTP 3'-pyrophosphotransferase | ATP + GTP => AMP + Guanosine 5'-triphosphate,3'-diphosphate | cytosol | 2.7.6.5 | - | -
Guanosine 3'-diphosphate 5'-triphosphate 5'-phosphohydrolase | H2O + Guanosine 5'-triphosphate,3'-diphosphate => Phosphate + H+ + Guanosine 3',5'-bis(diphosphate) | cytosol | 3.6.1.11, 3.6.1.40 | - | -
Guanosine-3',5'-bis(diphosphate) 3'-pyrophosphohydrolase | H2O + Guanosine 3',5'-bis(diphosphate) => PPi + GDP | cytosol | 3.1.7.2 | - | -
GTP:pyruvate O2-phosphotransferase | GDP + Phosphoenolpyruvate => Pyruvate + GTP | cytosol | 2.7.1.40 | - | -
GTP pyrophosphate-lyase (cyclizing) | GTP => PPi + cGMP | cytosol | 4.6.1.1, 4.6.1.2 | - | -
3'-Phosphoadenylylsulfate nucleotidohydrolase | H2O + 3-phosphoadenylylsulfate => Adenosine 3-5-bisphosphate + Sulfate + H+ | cytosol | 3.6.1.9, 3.6.2.2 | - | -
Inosine 5'-triphosphate pyrophosphohydrolase | H2O + ITP => PPi + IMP | cytosol | 3.6.1.8, 3.6.1.19 | - | -
ADPribose ribophosphohydrolase | H2O + ADPribose => AMP + ribose-5-phosphate | cytosol | 3.6.1.13 | - | -
5-Phosphoribosylamine:pyrophosphate phosphoribosyltransferase | H2O + L-Glutamine + PRPP => PPi + L-Glutamate + 5-Phosphoribosylamine | cytosol | 2.4.2.14 | - | -
5-Phospho-D-ribosylamine:glycine ligase (ADP-forming) | ATP + Glycine + 5-Phosphoribosylamine => ADP + Phosphate + H+ + GAR | cytosol | 6.3.4.13 | - | -
10-Formyltetrahydrofolate:5'-phosphoribosylglycinamide | 10-Formyltetrahydrofolate + GAR => H+ + Tetrahydrofolate + N-Formyl-GAR | cytosol | 2.1.2.2 | - | -
5'-Phosphoribosylformylglycinamide:L-glutamine amido-ligase | H2O + ATP + L-Glutamine + N-Formyl-GAR => ADP + Phosphate + L-Glutamate + H+ + 5'-Phosphoribosylformylglycinamidine | cytosol | 6.3.5.3 | - | -
2-(Formamido)-N1-(5-phosphoribosyl)acetamidine cyclo-ligase | ATP + 5'-Phosphoribosylformylglycinamidine <=> ADP + Phosphate + H+ + AIR | cytosol | 6.3.3.1 | - | -
P1,P4-Bis(5'-nucleosyl)-tetraphosphate nucleotidohydrolase | H2O + GppppG => GTP + GMP | cytosol | 3.6.1.17 | - | -
allantoate amidinohydrolase (decarboxylating) | H2O + 2 H+ + Allantoate => CO2 + NH3 + Ureidoglycine | cytosol | 3.5.3.9 | - | -
P1,P4-Bis(5'-nucleosyl)-tetraphosphate nucleotidohydrolase | H2O + XppppX => XMP + XTP | cytosol | 3.6.1.17 | - | -
XTP pyrophosphohydrolase | H2O + XTP => PPi + XMP | cytosol | 3.6.1.19 | - | -
2'-Deoxyinosine-5'-triphosphate pyrophosphohydrolase | H2O + dITP => PPi + dIMP | cytosol | 3.6.1.19 | - | -
2',3'-Cyclic AMP 3'-nucleotidohydrolase | H2O + 2',3'-Cyclic AMP => 3'-AMP | cytosol | 3.1.4.16 | - | -
3'-Adenosine monophosphate phosphohydrolase | H2O + 3'-AMP => Phosphate + H+ + Adenosine | cytosol | 3.1.3.6 | - | -
(S)(+)-Allantoin racemase | Allantoin <=> (R)-Allantoin | cytosol | 5.1.99.3 | - | -
1-(5'-Phosphoribosyl)-5-amino-4-imidazolecarboxamide:pyrophosphate | PRPP + 5-Amino-4-imidazolecarboxyamide => PPi + AICAR | cytosol | 2.4.2.7 | - | -
1-(5-Phosphoribosyl)-5-amino-4-carboxyimidazole:L-aspartate ligase | ATP + L-Aspartate + 5'-Phosphoribosyl-4-carboxy-5-aminoimidazole => ADP + Phosphate + 2 H+ + SAICAR | cytosol | 6.3.2.6 | - | -
2',3'-Cyclic GMP 3'-nucleotidohydrolase | H2O + 2',3'-Cyclic GMP => Gp | cytosol | 3.1.4.16 | - | -
Guanosine 3'-phosphate phosphohydrolase | H2O + Gp => Phosphate + H+ + Guanosine | cytosol | 3.1.3.6 | - | -
5-carboxyamino-1-(5-phospho-D-ribosyl)imidazole carboxymutase | 5'-Phosphoribosyl-4-carboxy-5-aminoimidazole => H+ + 5-phosphoribosyl-5-carboxyaminoimidazole | cytosol | 5.4.99.18 | - | -
Ribonucleotide reductase: GDP | GDP + trdrd => H2O + dGDP + trdox | cytosol | 1.17.4.1 | - | -
dATP:pyruvate O2-phosphotransferase | Phosphoenolpyruvate + dGDP => Pyruvate + dGTP | cytosol | 2.7.1.40 | - | -
2'-Deoxyguanosine 5'-triphosphate pyrophosphohydrolase | H2O + dGTP => PPi + dGMP | cytosol | 3.6.1.19 | - | -
2'-Deoxyguanosine 5'-monophosphate phosphohydrolase | H2O + dGMP => Phosphate + H+ + Deoxyguanosine | cytosol | 3.1.3.5, 3.1.3.5 | - | -
dGTP triphosphohydrolase | H+ + Deoxyguanosine + Triphosphate => H2O + dGTP | cytosol | 3.1.5.1 | - | -
ATP:(d)GMP phosphotransferase | ATP + dGMP <=> ADP + dGDP | cytosol | 2.7.4.12, 2.7.4.8 | - | -
Ribonucleotide reductase: GTP | GTP + trdrd => H2O + dGTP + trdox | cytosol | 1.17.4.2 | - | -
(-)-Ureidoglycolate urea-lyase | Ureidoglycolate => Glyoxalate + Urea | cytosol | 4.3.2.3 | - | -
(S)-Ureidoglycolate:NAD+ oxidoreductase | NADH + H+ + Oxalurate => NAD + Ureidoglycolate | cytosol | 1.1.1.154 | - | -
(S)-Ureidoglycolate:NADP+ oxidoreductase | NADP + Ureidoglycolate <=> NADPH + H+ + Oxalurate | cytosol | 1.1.1.154 | - | -